Cardiolipin Biosynthesis CL(a-13:0/i-24:0/i-19:0/i-18:0) (SMP0049045, PW049953)

Organism: Homo sapiens
Category: Disease

Summary
Cardiolipin (CL) is an important component of the inner mitochondrial membrane where it constitutes about 20% of the total lipid composition. It is essential for the optimal function of numerous enzymes that are involved in mitochondrial energy metabolism. (Wikipedia) Cardiolipin biosynthesis occurs mainly in the mitochondria, but there also exists an alternative synthesis route for CDP-diacylglycerol that takes place in the endoplasmic reticulum. This second route may supplement this pathway. All membrane-localized enzymes are coloured dark green in the image. First, dihydroxyacetone phosphate (or glycerone phosphate) from glycolysis is used by the cytosolic enzyme glycerol-3-phosphate dehydrogenase [NAD(+)] to synthesize sn-glycerol 3-phosphate. Second, the mitochondrial outer membrane enzyme glycerol-3-phosphate acyltransferase esterifies an acyl-group to the sn-1 position of sn-glycerol 3-phosphate to form 1-acyl-sn-glycerol 3-phosphate (lysophosphatidic acid or LPA). Third, the enzyme 1-acyl-sn-glycerol-3-phosphate acyltransferase converts LPA into phosphatidic acid (PA or 1,2-diacyl-sn-glycerol 3-phosphate) by esterifying an acyl-group to the sn-2 position of the glycerol backbone. PA is then transferred to the inner mitochondrial membrane to continue cardiolipin synthesis. Fourth, magnesium-dependent phosphatidate cytidylyltransferase catalyzes the conversion of PA into CDP-diacylglycerol. Fifth, CDP-diacylglycerol--glycerol-3-phosphate 3-phosphatidyltransferase synthesizes phosphatidylglycerophosphate (PGP). Sixth, phosphatidylglycerophosphatase and protein-tyrosine phosphatase dephosphorylates PGP to form phosphatidylglycerol (PG). Last, cardiolipin synthase catalyzes the synthesis of cardiolipin by transferring a phosphatidyl group from a second CDP-diacylglycerol to PG. It requires a divalent metal cation cofactor. Newly synthesized cardiolipins undergo remodeling, a process carried out by the enzyme tafazzin. A mutated tafazzin gene disrupts this post-synthetic remodeling and causes Barth syndrome (BTHS), an X-linked human disease (PMID: 16973164). BTHS patients seem to lack acyl specificity and consequently, many potential cardiolipin species can exist (PMID: 16226238).

Steps
1. NADH + Dihydroxyacetone phosphate + Hydrogen Ion => NAD + Glycerol 3-phosphate; catalysed by Glycerol-3-phosphate dehydrogenase [NAD(+)], cytoplasmic (GPD1)
2. Anteisotridecanoyl-CoA + Glycerol 3-phosphate => Coenzyme A + LPA(a-13:0/0:0); catalysed by Glycerol-3-phosphate acyltransferase 1, mitochondrial (GPAM)
3. Isotetracosanoyl-CoA + LPA(a-13:0/0:0) => Coenzyme A + PA(a-13:0/i-24:0); catalysed by 1-acyl-sn-glycerol-3-phosphate acyltransferase epsilon (AGPAT5)
4. PA(a-13:0/i-24:0) + Cytidine triphosphate => CDP-DG(a-13:0/i-24:0) + Pyrophosphate; catalysed by Phosphatidate cytidylyltransferase 2 (CDS2); EC 2.7.7.41
5. CDP-DG(a-13:0/i-24:0) + Glycerol 3-phosphate => Cytidine monophosphate + PGP(a-13:0/i-24:0); catalysed by CDP-diacylglycerol--glycerol-3-phosphate 3-phosphatidyltransferase, mitochondrial (PGS1); EC 2.7.8.5
6. Water + PGP(a-13:0/i-24:0) => PG(a-13:0/i-24:0) + Phosphate; catalysed by Phosphatidylglycerophosphatase and protein-tyrosine phosphatase 1 (PTPMT1)
7. CDP-DG(i-19:0/i-18:0) + PG(a-13:0/i-24:0) => Cytidine monophosphate + CL(a-13:0/i-24:0/i-19:0/i-18:0); catalysed by Cardiolipin synthase (CRLS1)

Linked pathways
Glycolysis via Dihydroxyacetone phosphate

Proteins
Phosphatidate cytidylyltransferase 2 (CDS2, O95674); Cardiolipin synthase (CRLS1, Q9UJA2); CDP-diacylglycerol--glycerol-3-phosphate 3-phosphatidyltransferase, mitochondrial (PGS1, Q32NB8); Glycerol-3-phosphate acyltransferase 1, mitochondrial (GPAM, Q9HCL2); Glycerol-3-phosphate dehydrogenase [NAD(+)], cytoplasmic (GPD1, P21695); Phosphatidylglycerophosphatase and protein-tyrosine phosphatase 1 (PTPMT1, Q8WUK0); 1-acyl-sn-glycerol-3-phosphate acyltransferase epsilon (AGPAT5, Q9NUQ2)

Metabolites
Anteisotridecanoyl-CoA; CDP-DG(a-13:0/i-24:0); CDP-DG(i-19:0/i-18:0); CL(a-13:0/i-24:0/i-19:0/i-18:0); Coenzyme A; Cytidine monophosphate; Cytidine triphosphate; Dihydroxyacetone phosphate; Glycerol 3-phosphate; Hydrogen Ion; Isotetracosanoyl-CoA; LPA(a-13:0/0:0); NAD; NADH; PA(a-13:0/i-24:0); PG(a-13:0/i-24:0); PGP(a-13:0/i-24:0); Phosphate; Pyrophosphate; Water

References
PMID 16678169, PMID 21173190, PMID 22409430, PMID 18238778, PMID 16460752, PMID 24549054, PMID 7772607, PMID 14702039, PMID 17974005